Cardiolipin Biosynthesis CL(a-13:0/i-14:0/a-21:0/i-13:0)[rac] (PW398025)

Organism: Homo sapiens
Category: Metabolic

Description:
Cardiolipin (CL) is an important component of the inner mitochondrial membrane where it constitutes about 20% of the total lipid composition. It is essential for the optimal function of numerous enzymes that are involved in mitochondrial energy metabolism (Wikipedia). Cardiolipin biosynthesis occurs mainly in the mitochondria, but there also exists an alternative synthesis route for CDP-diacylglycerol that takes place in the endoplasmic reticulum. This second route may supplement this pathway. All membrane-localized enzymes are coloured dark green in the image. First, dihydroxyacetone phosphate (or glycerone phosphate) from glycolysis is used by the cytosolic enzyme glycerol-3-phosphate dehydrogenase [NAD(+)] to synthesize sn-glycerol 3-phosphate. Second, the mitochondrial outer membrane enzyme glycerol-3-phosphate acyltransferase esterifies an acyl-group to the sn-1 position of sn-glycerol 3-phosphate to form 1-acyl-sn-glycerol 3-phosphate (lysophosphatidic acid or LPA). Third, the enzyme 1-acyl-sn-glycerol-3-phosphate acyltransferase converts LPA into phosphatidic acid (PA or 1,2-diacyl-sn-glycerol 3-phosphate) by esterifying an acyl-group to the sn-2 position of the glycerol backbone. PA is then transferred to the inner mitochondrial membrane to continue cardiolipin synthesis. Fourth, magnesium-dependent phosphatidate cytidylyltransferase catalyzes the conversion of PA into CDP-diacylglycerol. Fifth, CDP-diacylglycerol--glycerol-3-phosphate 3-phosphatidyltransferase synthesizes phosphatidylglycerophosphate (PGP). Sixth, phosphatidylglycerophosphatase and protein-tyrosine phosphatase dephosphorylates PGP to form phosphatidylglycerol (PG). Last, cardiolipin synthase catalyzes the synthesis of cardiolipin by transferring a phosphatidyl group from a second CDP-diacylglycerol to PG. It requires a divalent metal cation cofactor.

Reactions among these elements:
1. Dihydroxyacetone phosphate + NADH => Glycerol 3-phosphate + NAD; catalyst: Glycerol-3-phosphate dehydrogenase [NAD(+)], cytoplasmic (GPD1)
2. Anteisotridecanoyl-CoA + Glycerol 3-phosphate => Coenzyme A + LysoPA(a-13:0/0:0); catalyst: Glycerol-3-phosphate acyltransferase (GPAM)
3. LysoPA(a-13:0/0:0) + Isotetradecanoyl-CoA => PA(a-13:0/i-14:0) + Coenzyme A; catalyst: 1-Acyl-sn-glycerol-3-phosphate acyltransferase epsilon (AGPAT5)
4. Cytidine triphosphate + PA(a-13:0/i-14:0) => Pyrophosphate + CDP-DG(a-13:0/i-14:0); catalyst: Phosphatidate cytidylyltransferase 2 (CDS2)
5. CDP-DG(a-13:0/i-14:0) + Glycerol 3-phosphate => PGP(a-13:0/i-14:0) + Cytidine monophosphate; catalyst: CDP-diacylglycerol--glycerol-3-phosphate 3-phosphatidyltransferase, mitochondrial (PGS1)

Proteins:
Glycerol-3-phosphate dehydrogenase [NAD(+)], cytoplasmic (GPD1, P21695); 1-Acyl-sn-glycerol-3-phosphate acyltransferase epsilon (AGPAT5, Q9NUQ2); Phosphatidate cytidylyltransferase 2 (CDS2, O95674); CDP-diacylglycerol--glycerol-3-phosphate 3-phosphatidyltransferase, mitochondrial (PGS1, Q32NB8); Phosphatidylglycerophosphatase and protein-tyrosine phosphatase 1 (PTPMT1, Q8WUK0); Cardiolipin synthase (CRLS1, Q9UJA2); Glycerol-3-phosphate acyltransferase

Genes in the diagram:
GPAM

Metabolites:
Anteisotridecanoyl-CoA; CDP-DG(a-13:0/i-14:0); CDP-DG(a-21:0/i-13:0); Coenzyme A; Cytidine monophosphate; Cytidine triphosphate; Dihydroxyacetone phosphate; Glycerol 3-phosphate; Hydrogen Ion; Isotetradecanoyl-CoA; LysoPA(a-13:0/0:0); NAD; NADH; PA(a-13:0/i-14:0); PG(16:0/16:0); PGP(a-13:0/i-14:0); Phosphate; Pyrophosphate; Water

References:
PMID 16678169, PMID 21173190, PMID 22409430, PMID 18238778, PMID 16460752